A KEGG organism pathway
Organism: Sphingorhabdus sp. M41 (Prokaryotes > Bacteria > Alphaproteobacteria > Sphingorhabdus)
Derived from the reference map by orthology, which does not show that the pathway is active here.

## Reactions
* epsilon-Caprolactone => 6-Hydroxyhexanoic acid. epsilon-Caprolactone + H2O <=> 6-Hydroxyhexanoic acid (R03751, EC 3.1.1.17, 3.1.1.83). Catalysed by gluconolactonase: AZE99_13135; epsilon-lactone hydrolase: AZE99_00660, AZE99_00665, AZE99_09390.
* 5-Carboxy-2-pentenoyl-CoA => (3S)-3-Hydroxyadipyl-CoA. 5-Carboxy-2-pentenoyl-CoA + H2O <=> (3S)-3-Hydroxyadipyl-CoA (R06942, EC 4.2.1.17). Catalysed by enoyl-CoA hydratase: AZE99_10510; 3-hydroxyacyl-CoA dehydrogenase / enoyl-CoA hydratase / 3-hydroxybutyryl-CoA epimerase: AZE99_15795.
* (3S)-3-Hydroxyadipyl-CoA => 3-Oxoadipyl-CoA. (3S)-3-Hydroxyadipyl-CoA + NAD+ <=> 3-Oxoadipyl-CoA + NADH + H+ (R06941, EC 1.1.1.35). Catalysed by 3-hydroxyacyl-CoA dehydrogenase / enoyl-CoA hydratase / 3-hydroxybutyryl-CoA epimerase: AZE99_15795.
* Cyclohexyl isocyanide => N-Cyclohexylformamide. N-Cyclohexylformamide <=> Cyclohexyl isocyanide + H2O (R05771, EC 4.2.1.103). Catalysed by cyclohexyl-isocyanide hydratase: AZE99_01305.

This pathway is Caprolactam degradation - Sphingorhabdus sp. M41.
KEGG pathway sphg00930
Class: Metabolism > Xenobiotics biodegradation and metabolism
